Carbon metabolism - Bacillus thuringiensis Bt407
KEGG pathway btg01200
Organism: Bacillus thuringiensis Bt407 (Prokaryotes > Bacteria > Bacilli > Bacillus)
Genes are placed on KEGG's reference pathway by orthology. The organism may not use every step.
Class: Pathway map

Carbon metabolism is the most basic aspect of life. This map presents an overall view of central carbon metabolism, where the number of carbons is shown for each compound denoted by a circle, excluding a cofactor (CoA, CoM, THF, or THMPT) that is replaced by an asterisk. The map contains carbon utilization pathways of glycolysis (map00010), pentose phosphate pathway (map00030), and citrate cycle (map00020), and six known carbon fixation pathways (map00710 and map00720) as well as some pathways of methane metabolism (map00680). The six carbon fixation pathways are: (1) reductive pentose phosphate cycle (Calvin cycle) in plants and cyanobacteria that perform oxygenic photosynthesis, (2) reductive citrate cycle in photosynthetic green sulfur bacteria and some chemolithoautotrophs, (3) 3-hydroxypropionate bi-cycle in photosynthetic green nonsulfur bacteria, two variants of 4-hydroxybutyrate pathways in Crenarchaeota called (4) hydroxypropionate-hydroxybutyrate cycle and (5) dicarboxylate-hydroxybutyrate cycle, and (6) reductive acetyl-CoA pathway in methanogenic bacteria.

## Pentose phosphate pathway (Pentose phosphate cycle) (module M00004, complete in this genome)
1. beta-D-Glucose 6-phosphate => D-Glucono-1,5-lactone 6-phosphate. beta-D-Glucose 6-phosphate + NADP+ <=> D-Glucono-1,5-lactone 6-phosphate + NADPH + H+ (R02736, EC 1.1.1.363, 1.1.1.49). Catalysed by glucose-6-phosphate 1-dehydrogenase: zwf1 (BTB_c34370). Alternatively: beta-D-Glucose 6-phosphate + NAD+ <=> D-Glucono-1,5-lactone 6-phosphate + NADH + H+ (R10907, EC 1.1.1.363). Catalysed by glucose-6-phosphate 1-dehydrogenase: zwf1.
2. D-Glucono-1,5-lactone 6-phosphate => 6-Phospho-D-gluconate. D-Glucono-1,5-lactone 6-phosphate + H2O <=> 6-Phospho-D-gluconate (R02035, EC 3.1.1.31). Catalysed by 6-phosphogluconolactonase: ykgB (BTB_c34310).
3. 6-Phospho-D-gluconate => D-Ribulose 5-phosphate. 6-Phospho-D-gluconate + NADP+ <=> D-Ribulose 5-phosphate + CO2 + NADPH + H+ (R01528, EC 1.1.1.44). Catalysed by 6-phosphogluconate dehydrogenase: yqeC1 (BTB_c23050), yqeC2 (BTB_c34350). Alternatively: 6-Phospho-D-gluconate + NAD+ <=> D-Ribulose 5-phosphate + CO2 + NADH + H+ (R10221, EC 1.1.1.343). Catalysed by 6-phosphogluconate dehydrogenase: yqeC1, yqeC2.
4. D-Ribulose 5-phosphate <=> D-Xylulose 5-phosphate (R01529, EC 5.1.3.1). Catalysed by ribulose-phosphate 3-epimerase: rpe (BTB_c39860).
5. From the product of step 3: D-Ribulose 5-phosphate <=> D-Ribose 5-phosphate. D-Ribose 5-phosphate <=> D-Ribulose 5-phosphate (R01056, EC 5.3.1.6). Catalysed by ribose 5-phosphate isomerase A: rpiA (BTB_c29090); ribose 5-phosphate isomerase B: ywlF (BTB_c55190).
6. D-Ribose 5-phosphate + D-Xylulose 5-phosphate <=> Sedoheptulose 7-phosphate + D-Glyceraldehyde 3-phosphate. Sedoheptulose 7-phosphate + D-Glyceraldehyde 3-phosphate <=> D-Ribose 5-phosphate + D-Xylulose 5-phosphate (R01641, EC 2.2.1.1). Catalysed by transketolase: tkt1 (BTB_c34360), tkt2 (BTB_c37610).
7. Sedoheptulose 7-phosphate + D-Glyceraldehyde 3-phosphate <=> D-Erythrose 4-phosphate + D-Fructose 6-phosphate (R08575, EC 2.2.1.2). Catalysed by transaldolase: tal1 (BTB_c06860), tal2 (BTB_c34340).
8. D-Erythrose 4-phosphate + D-Xylulose 5-phosphate <=> D-Fructose 6-phosphate + D-Glyceraldehyde 3-phosphate. D-Fructose 6-phosphate + D-Glyceraldehyde 3-phosphate <=> D-Erythrose 4-phosphate + D-Xylulose 5-phosphate (R01067, EC 2.2.1.1). Catalysed by transketolase: tkt1, tkt2.
9. D-Fructose 6-phosphate <=> alpha-D-Glucose 6-phosphate. alpha-D-Glucose 6-phosphate <=> D-Fructose 6-phosphate (R13199, EC 5.3.1.9). Catalysed by glucose-6-phosphate isomerase: pgi (BTB_c50620).
10. alpha-D-Glucose 6-phosphate <=> beta-D-Glucose 6-phosphate (R02739, EC 5.3.1.9). Catalysed by glucose-6-phosphate isomerase: pgi.

## Glycolysis (Embden-Meyerhof pathway), glucose => pyruvate (module M00001, complete in this genome)
1. alpha-D-Glucose => alpha-D-Glucose 6-phosphate. ATP + alpha-D-Glucose <=> ADP + alpha-D-Glucose 6-phosphate (R01786, EC 2.7.1.2). Catalysed by glucokinase: glcK (BTB_c44060).
2. alpha-D-Glucose 6-phosphate <=> D-Fructose 6-phosphate. Reaction R13199 (pgi), as in step 9 of module M00004.
3. D-Fructose 6-phosphate => D-Fructose 1,6-bisphosphate. ATP + D-Fructose 6-phosphate <=> ADP + D-Fructose 1,6-bisphosphate (R00756, EC 2.7.1.11). Catalysed by 6-phosphofructokinase 1: pfkA (BTB_c47510).
4. D-Fructose 1,6-bisphosphate <=> Glycerone phosphate + D-Glyceraldehyde 3-phosphate (R01068, EC 4.1.2.13). Catalysed by fructose-bisphosphate aldolase, class II: fba (BTB_c55370).
5. Glycerone phosphate <=> D-Glyceraldehyde 3-phosphate. D-Glyceraldehyde 3-phosphate <=> Glycerone phosphate (R01015, EC 5.3.1.1). Catalysed by triosephosphate isomerase (TIM): tpiA (BTB_c53280).
6. D-Glyceraldehyde 3-phosphate <=> 3-Phospho-D-glyceroyl phosphate. D-Glyceraldehyde 3-phosphate + Orthophosphate + NAD+ <=> 3-Phospho-D-glyceroyl phosphate + NADH + H+ (R01061, EC 1.2.1.12, 1.2.1.59). Catalysed by glyceraldehyde 3-phosphate dehydrogenase (phosphorylating): gapB1 (BTB_c53300); glyceraldehyde-3-phosphate dehydrogenase (NAD(P)+) (phosphorylating): gapB2 (BTB_c47340). Alternatively: D-Glyceraldehyde 3-phosphate + Orthophosphate + NADP+ <=> 3-Phospho-D-glyceroyl phosphate + NADPH + H+ (R01063, EC 1.2.1.59). Catalysed by glyceraldehyde-3-phosphate dehydrogenase (NAD(P)+) (phosphorylating): gapB2.
7. 3-Phospho-D-glyceroyl phosphate <=> 3-Phospho-D-glycerate. ATP + 3-Phospho-D-glycerate <=> ADP + 3-Phospho-D-glyceroyl phosphate (R01512, EC 2.7.2.3). Catalysed by phosphoglycerate kinase: pgk (BTB_c53290).
8. 3-Phospho-D-glycerate <=> 2-Phospho-D-glycerate. 2-Phospho-D-glycerate <=> 3-Phospho-D-glycerate (R01518, EC 5.4.2.11, 5.4.2.12). Catalysed by 2,3-bisphosphoglycerate-dependent phosphoglycerate mutase: BTB_c17380, BTB_c21320, gpmA (BTB_c25130), BTB_c38190, BTB_c51950; 2,3-bisphosphoglycerate-independent phosphoglycerate mutase: gpmI (BTB_c53270).
9. 2-Phospho-D-glycerate <=> Phosphoenolpyruvate. 2-Phospho-D-glycerate <=> Phosphoenolpyruvate + H2O (R00658, EC 4.2.1.11). Catalysed by enolase 1/2/3: eno (BTB_c53260).
10. Phosphoenolpyruvate => Pyruvate. ATP + Pyruvate <=> ADP + Phosphoenolpyruvate (R00200, EC 2.7.1.40). Catalysed by pyruvate kinase: pyk1 (BTB_c33810), pyk2 (BTB_c47500).

## Citrate cycle (TCA cycle, Krebs cycle) (module M00009, complete in this genome)
1. Acetyl-CoA + Oxaloacetate <=> Citrate. Citrate + CoA <=> Acetyl-CoA + H2O + Oxaloacetate (R00351, EC 2.3.3.1, 2.3.3.5). Catalysed by citrate synthase: mmgD (BTB_c23680); 2-methylcitrate synthase: citZ (BTB_c47460).
2. Citrate => Isocitrate. Citrate <=> cis-Aconitate + H2O (R01325, EC 4.2.1.3). Catalysed by aconitate hydratase A / 2-methylisocitrate dehydratase: citB (BTB_c36950). Then: Isocitrate <=> cis-Aconitate + H2O (R01900, EC 4.2.1.3). Catalysed by aconitate hydratase A / 2-methylisocitrate dehydratase: citB. Alternatively: Citrate <=> Isocitrate (R01324, EC 4.2.1.3). Catalysed by aconitate hydratase A / 2-methylisocitrate dehydratase: citB.
3. Isocitrate => 2-Oxoglutarate. Isocitrate + NADP+ <=> Oxalosuccinate + NADPH + H+ (R01899, EC 1.1.1.42). Catalysed by isocitrate dehydrogenase: icd (BTB_c47450). Then: Oxalosuccinate <=> 2-Oxoglutarate + CO2 (R00268, EC 1.1.1.42). Catalysed by isocitrate dehydrogenase: icd. Alternatively: Isocitrate + NADP+ <=> 2-Oxoglutarate + CO2 + NADPH + H+ (R00267, EC 1.1.1.42). Catalysed by isocitrate dehydrogenase: icd.
4. 2-Oxoglutarate + Enzyme N6-(lipoyl)lysine => [Dihydrolipoyllysine-residue succinyltransferase] S-succinyldihydrolipoyllysine. 2-Oxoglutarate + Thiamin diphosphate <=> 3-Carboxy-1-hydroxypropyl-ThPP + CO2 (R00621, EC 1.2.4.2). Catalysed by 2-oxoglutarate dehydrogenase E1 component: odhA (BTB_c13060). Then: 3-Carboxy-1-hydroxypropyl-ThPP + Enzyme N6-(lipoyl)lysine <=> [Dihydrolipoyllysine-residue succinyltransferase] S-succinyldihydrolipoyllysine + Thiamin diphosphate (R03316, EC 1.2.4.2). Catalysed by 2-oxoglutarate dehydrogenase E1 component: odhA. Alternatively: 2-Oxoglutarate + Enzyme N6-(lipoyl)lysine <=> [Dihydrolipoyllysine-residue succinyltransferase] S-succinyldihydrolipoyllysine + CO2 (R01700, EC 1.2.4.2). Catalysed by 2-oxoglutarate dehydrogenase E1 component: odhA.
5. [Dihydrolipoyllysine-residue succinyltransferase] S-succinyldihydrolipoyllysine => Succinyl-CoA + Enzyme N6-(dihydrolipoyl)lysine. Succinyl-CoA + Enzyme N6-(dihydrolipoyl)lysine <=> CoA + [Dihydrolipoyllysine-residue succinyltransferase] S-succinyldihydrolipoyllysine (R02570, EC 2.3.1.61). Catalysed by 2-oxoglutarate dehydrogenase E2 component (dihydrolipoamide succinyltransferase): odhB (BTB_c13050).
6. Enzyme N6-(dihydrolipoyl)lysine => Enzyme N6-(lipoyl)lysine. Enzyme N6-(dihydrolipoyl)lysine + NAD+ <=> Enzyme N6-(lipoyl)lysine + NADH + H+ (R07618, EC 1.8.1.4). Catalysed by dihydrolipoyl dehydrogenase: acoL (BTB_c28900), pdhD (BTB_c41030), bfmBC (BTB_c43040).
Alternative to steps 4-5: 2-Oxoglutarate <=> Succinyl-CoA. 2 Reduced ferredoxin + Succinyl-CoA + CO2 + 2 H+ <=> 2 Oxidized ferredoxin + 2-Oxoglutarate + CoA (R01197, EC 1.2.7.11, 1.2.7.3). Catalysed by 2-oxoglutarate/2-oxoacid ferredoxin oxidoreductase subunit alpha: korA (BTB_c38470); 2-oxoglutarate/2-oxoacid ferredoxin oxidoreductase subunit beta: korB (BTB_c38460).
7. Succinyl-CoA <=> Succinate. ATP + Succinate + CoA <=> ADP + Orthophosphate + Succinyl-CoA (R00405, EC 6.2.1.5). Catalysed by succinyl-CoA synthetase alpha subunit: sucD (BTB_c39610); succinyl-CoA synthetase beta subunit: sucC (BTB_c39620). Alternatively: Succinyl-CoA + Acetate <=> Acetyl-CoA + Succinate (R10343, EC 2.8.3.18). Catalysed by succinyl-CoA:acetate CoA-transferase: cat1 (BTB_c18410).
8. Succinate <=> Fumarate. Quinone + Succinate <=> Hydroquinone + Fumarate (R02164, EC 1.3.5.1). Catalysed by succinate dehydrogenase flavoprotein subunit: sdhA (BTB_c46650); succinate dehydrogenase iron-sulfur subunit: sdhB (BTB_c46640); succinate dehydrogenase cytochrome b subunit: sdhC (BTB_c46660).
9. Fumarate <=> (S)-Malate. (S)-Malate <=> Fumarate + H2O (R01082, EC 4.2.1.2). Catalysed by fumarate hydratase, class I: fumA (BTB_c04830); fumarate hydratase, class II: fumC (BTB_c17600).
10. (S)-Malate => Oxaloacetate. (S)-Malate + NAD+ <=> Oxaloacetate + NADH + H+ (R00342, EC 1.1.1.37). Catalysed by malate dehydrogenase: mdh (BTB_c47440). Alternatively: (S)-Malate + Quinone <=> Oxaloacetate + Hydroquinone (R00361, EC 1.1.5.4). Catalysed by malate dehydrogenase (quinone): mqo (BTB_c30870).

## Methylcitrate cycle (module M00982, complete in this genome)
1. Oxaloacetate + Propanoyl-CoA <=> 2-Methylcitrate. 2-Methylcitrate + CoA <=> Propanoyl-CoA + Oxaloacetate + H2O (R00931, EC 2.3.3.5). Catalysed by 2-methylcitrate synthase: citZ.
2. 2-Methylcitrate => 2-Methyl-trans-aconitate. Reaction R11263. No gene is listed for this step.
3. 2-Methyl-trans-aconitate => (Z)-But-2-ene-1,2,3-tricarboxylate. Reaction R11264. No gene is listed for this step.
Alternative to steps 2-3: 2-Methylcitrate => (Z)-But-2-ene-1,2,3-tricarboxylate. 2-Methylcitrate <=> (Z)-But-2-ene-1,2,3-tricarboxylate + H2O (R04424, EC 4.2.1.79). Catalysed by 2-methylcitrate dehydratase: prpD (BTB_c23690).
4. (Z)-But-2-ene-1,2,3-tricarboxylate <=> (2S,3R)-3-Hydroxybutane-1,2,3-tricarboxylate. (2S,3R)-3-Hydroxybutane-1,2,3-tricarboxylate <=> (Z)-But-2-ene-1,2,3-tricarboxylate + H2O (R04425, EC 4.2.1.99). Catalysed by aconitate hydratase A / 2-methylisocitrate dehydratase: citB.
5. (2S,3R)-3-Hydroxybutane-1,2,3-tricarboxylate <=> Succinate. (2S,3R)-3-Hydroxybutane-1,2,3-tricarboxylate <=> Pyruvate + Succinate (R00409, EC 4.1.3.30). Catalysed by isocitrate/methylisocitrate lyase: aceA (BTB_c11810); methylisocitrate lyase: prpB (BTB_c23700).
6. Succinate <=> Fumarate. Reaction R02164 (sdhA, sdhB, sdhC), as in step 8 of module M00009.
7. Fumarate <=> (S)-Malate. Reaction R01082 (fumA, fumC), as in step 9 of module M00009.
8. (S)-Malate => Oxaloacetate. Reaction R00342 (mdh), as in step 10 of module M00009. Alternatively: Reaction R00361 (mqo), as in step 10 of module M00009.

## Glyoxylate cycle (module M00012, complete in this genome)
1. Acetyl-CoA + Oxaloacetate <=> Citrate. Reaction R00351 (mmgD, citZ), as in step 1 of module M00009.
2. Citrate => cis-Aconitate. Reaction R01325 (citB), as in step 2 of module M00009.
3. cis-Aconitate => Isocitrate. Reaction R01900 (citB), as in step 2 of module M00009.
4. Isocitrate => Glyoxylate. Isocitrate <=> Succinate + Glyoxylate (R00479, EC 4.1.3.1). Catalysed by isocitrate/methylisocitrate lyase: aceA.
5. Acetyl-CoA + Glyoxylate <=> (S)-Malate. (S)-Malate + CoA <=> Acetyl-CoA + H2O + Glyoxylate (R00472, EC 2.3.3.9). Catalysed by malate synthase: mls (BTB_c11800).
6. (S)-Malate <=> Oxaloacetate. Reaction R00342 (mdh), as in step 10 of module M00009.

## Glycine cleavage system (module M00621, complete in this genome)
1. Glycine + Lipoylprotein <=> [Protein]-S8-aminomethyldihydrolipoyllysine + CO2 (R03425, EC 1.4.4.2). Catalysed by glycine cleavage system P protein (glycine dehydrogenase) subunit 1: gcvPA (BTB_c43680); glycine cleavage system P protein (glycine dehydrogenase) subunit 2: gcvPB (BTB_c43670).
2. [Protein]-S8-aminomethyldihydrolipoyllysine + Tetrahydrofolate <=> Dihydrolipoylprotein + 5,10-Methylenetetrahydrofolate + Ammonia (R04125, EC 2.1.2.10). Catalysed by glycine cleavage system T protein (aminomethyltransferase): gcvT (BTB_c43690).
3. Dihydrolipoylprotein => Lipoylprotein. Dihydrolipoylprotein + NAD+ <=> Lipoylprotein + NADH + H+ (R03815, EC 1.8.1.4). Catalysed by dihydrolipoyl dehydrogenase: acoL, pdhD, bfmBC.
4. From the substrate of step 2: Glycine + Tetrahydrofolate => Ammonia + 5,10-Methylenetetrahydrofolate. Glycine + Tetrahydrofolate + NAD+ <=> 5,10-Methylenetetrahydrofolate + Ammonia + CO2 + NADH + H+ (R01221, EC 1.4.1.27). Catalysed by glycine cleavage system P protein (glycine dehydrogenase) subunit 1: gcvPA; glycine cleavage system P protein (glycine dehydrogenase) subunit 2: gcvPB; dihydrolipoyl dehydrogenase: acoL, pdhD, bfmBC; glycine cleavage system T protein (aminomethyltransferase): gcvT; glycine cleavage system H protein: gcvH (BTB_c52140).

## Cysteine biosynthesis, serine => cysteine (module M00021, complete in this genome)
1. L-Serine => O-Acetyl-L-serine. L-Serine + Acetyl-CoA <=> O-Acetyl-L-serine + CoA (R00586, EC 2.3.1.30). Catalysed by serine O-acetyltransferase: cysE (BTB_c01110).
2. O-Acetyl-L-serine + Hydrogen sulfide => L-Cysteine. O-Acetyl-L-serine + Hydrogen sulfide <=> L-Cysteine + Acetate (R00897, EC 2.5.1.47). Catalysed by cysteine synthase: cysK1 (BTB_c00760), ytkP (BTB_c18130), cysK2 (BTB_c30550).

## Phosphate acetyltransferase-acetate kinase pathway, acetyl-CoA => acetate (module M00579, complete in this genome)
1. Acetyl-CoA <=> Acetyl phosphate. Acetyl-CoA + Orthophosphate <=> CoA + Acetyl phosphate (R00230, EC 2.3.1.8). Catalysed by phosphate acetyltransferase: pta (BTB_c55870).
2. Acetyl phosphate <=> Acetate. ATP + Acetate <=> ADP + Acetyl phosphate (R00315, EC 2.7.2.1). Catalysed by acetate kinase: ackA (BTB_c47900).

## Reductive pentose phosphate cycle (Calvin cycle) (module M00165, partly present)
1. CO2 + D-Ribulose 1,5-bisphosphate => 3-Phospho-D-glycerate. Reaction R00024. No gene is listed for this step.
2. 3-Phospho-D-glycerate <=> 3-Phospho-D-glyceroyl phosphate. Reaction R01512 (pgk), as in step 7 of module M00001.
3. 3-Phospho-D-glyceroyl phosphate <=> D-Glyceraldehyde 3-phosphate. Reaction R01061 (gapB1, gapB2), as in step 6 of module M00001. Alternatively: Reaction R01063 (gapB2), as in step 6 of module M00001.
4. D-Glyceraldehyde 3-phosphate <=> Glycerone phosphate. Reaction R01015 (tpiA), as in step 5 of module M00001.
5. D-Glyceraldehyde 3-phosphate + Glycerone phosphate <=> D-Fructose 1,6-bisphosphate. Reaction R01068 (fba), as in step 4 of module M00001.
6. D-Fructose 1,6-bisphosphate => D-Fructose 6-phosphate. D-Fructose 1,6-bisphosphate + H2O <=> D-Fructose 6-phosphate + Orthophosphate (R00762, EC 3.1.3.11). Catalysed by fructose-1,6-bisphosphatase II: glpX1 (BTB_c51860), glpX2 (BTB_c55350).
7. D-Fructose 6-phosphate + D-Glyceraldehyde 3-phosphate <=> D-Erythrose 4-phosphate + D-Xylulose 5-phosphate. Reaction R01067 (tkt1, tkt2), as in step 8 of module M00004.
8. D-Erythrose 4-phosphate + Glycerone phosphate => Sedoheptulose 1,7-bisphosphate. Sedoheptulose 1,7-bisphosphate <=> Glycerone phosphate + D-Erythrose 4-phosphate (R01829, EC 4.1.2.13). Catalysed by fructose-bisphosphate aldolase, class II: fba.
9. From the product of step 7: D-Erythrose 4-phosphate + D-Fructose 6-phosphate <=> Sedoheptulose 7-phosphate + D-Glyceraldehyde 3-phosphate. Reaction R08575 (tal1, tal2), as in step 7 of module M00004.
10. From the product of step 8: Sedoheptulose 1,7-bisphosphate => Sedoheptulose 7-phosphate. Reaction R01845. No gene is listed for this step.
11. Sedoheptulose 7-phosphate + D-Glyceraldehyde 3-phosphate <=> D-Ribose 5-phosphate + D-Xylulose 5-phosphate. Reaction R01641 (tkt1, tkt2), as in step 6 of module M00004.
12. D-Ribose 5-phosphate <=> D-Ribulose 5-phosphate. Reaction R01056 (rpiA, ywlF), as in step 5 of module M00004.
13. From the product of step 11: D-Xylulose 5-phosphate <=> D-Ribulose 5-phosphate. Reaction R01529 (rpe), as in step 4 of module M00004.
14. D-Ribulose 5-phosphate => D-Ribulose 1,5-bisphosphate. Reaction R01523. No gene is listed for this step.

## Reductive citrate cycle (Arnon-Buchanan cycle) (module M00173, partly present)
1. Acetyl-CoA <=> Pyruvate. 2 Reduced ferredoxin + Acetyl-CoA + CO2 + 2 H+ <=> 2 Oxidized ferredoxin + Pyruvate + CoA (R01196, EC 1.2.7.11). Catalysed by 2-oxoglutarate/2-oxoacid ferredoxin oxidoreductase subunit alpha: korA; 2-oxoglutarate/2-oxoacid ferredoxin oxidoreductase subunit beta: korB.
2. Pyruvate => Phosphoenolpyruvate. Reaction R00199 or R00206. No gene is listed for this step.
3. Phosphoenolpyruvate => Oxaloacetate. Reaction R00345. No gene is listed for this step.
Alternative to steps 2-3: Pyruvate => Oxaloacetate. ATP + Pyruvate + HCO3- <=> ADP + Orthophosphate + Oxaloacetate (R00344, EC 6.4.1.1). Catalysed by pyruvate carboxylase: pyc (BTB_c40800).
4. Oxaloacetate <=> (S)-Malate. Reaction R00342 (mdh), as in step 10 of module M00009.
5. (S)-Malate <=> Fumarate. Reaction R01082 (fumA, fumC), as in step 9 of module M00009.
6. Fumarate <=> Succinate. Reaction R02164 (sdhA, sdhB, sdhC), as in step 8 of module M00009.
7. Succinate <=> Succinyl-CoA. Reaction R00405 (sucD, sucC), as in step 7 of module M00009.
8. Succinyl-CoA <=> 2-Oxoglutarate. Reaction R01197 (korA, korB), as in the alternative to steps 4-5 of module M00009.
9. 2-Oxoglutarate <=> Isocitrate. Reaction R00267 (icd), as in step 3 of module M00009.
10. Isocitrate => cis-Aconitate. Reaction R01900 (citB), as in step 2 of module M00009.
11. cis-Aconitate => Citrate. Reaction R01325 (citB), as in step 2 of module M00009.
12. Citrate => (3S)-Citryl-CoA. Reaction R01322. No gene is listed for this step.
13. (3S)-Citryl-CoA => Oxaloacetate + Acetyl-CoA. Reaction R00354. No gene is listed for this step.

## Serine biosynthesis, glycerate-3P => serine (module M00020, partly present)
1. 3-Phospho-D-glycerate => 3-Phosphonooxypyruvate. 3-Phospho-D-glycerate + NAD+ <=> 3-Phosphonooxypyruvate + NADH + H+ (R01513, EC 1.1.1.95). Catalysed by D-3-phosphoglycerate dehydrogenase / 2-oxoglutarate reductase: serA (BTB_c33290).
2. 3-Phosphonooxypyruvate => O-Phospho-L-serine. O-Phospho-L-serine + 2-Oxoglutarate <=> 3-Phosphonooxypyruvate + L-Glutamate (R04173, EC 2.6.1.52). Catalysed by phosphoserine aminotransferase: serC (BTB_c33300).
3. O-Phospho-L-serine => L-Serine. Reaction R00582. No gene is listed for this step.

## Further reactions
Acetyl-CoA => Malonyl-CoA. ATP + Acetyl-CoA + HCO3- <=> ADP + Orthophosphate + Malonyl-CoA (R00742, EC 6.4.1.2). Catalysed by acetyl-CoA carboxylase, biotin carboxylase subunit: accC2 (BTB_c25870), accC1 (BTB_c43250); acetyl-CoA carboxylase carboxyl transferase subunit alpha: accA1 (BTB_c31110), accA2 (BTB_c47520); acetyl-CoA carboxylase carboxyl transferase subunit beta: accD (BTB_c47530); acetyl-CoA carboxylase biotin carboxyl carrier protein: BTB_c25880, accB (BTB_c43260).
(S)-Methylmalonyl-CoA => (R)-Methylmalonyl-CoA. (R)-Methylmalonyl-CoA <=> (S)-Methylmalonyl-CoA (R02765, EC 5.1.99.1). Catalysed by methylmalonyl-CoA/ethylmalonyl-CoA epimerase: BTB_c18910.
Crotonoyl-CoA <=> (S)-3-Hydroxybutanoyl-CoA. (S)-3-Hydroxybutanoyl-CoA <=> Crotonoyl-CoA + H2O (R03026, EC 4.2.1.150). Catalysed by short-chain-enoyl-CoA hydratase: yngF (BTB_c25900).
(S)-3-Hydroxybutanoyl-CoA <=> Acetoacetyl-CoA. (S)-3-Hydroxybutanoyl-CoA + NAD+ <=> Acetoacetyl-CoA + NADH + H+ (R01975, EC 1.1.1.35). Catalysed by 3-hydroxyacyl-CoA dehydrogenase: fadN (BTB_c52320).
Acetoacetyl-CoA <=> Acetyl-CoA. 2 Acetyl-CoA <=> CoA + Acetoacetyl-CoA (R00238, EC 2.3.1.9). Catalysed by acetyl-CoA C-acetyltransferase: yhfS (BTB_c37060), thlA (BTB_c41580), mmgA (BTB_c55460).
Acetoacetyl-CoA <=> (R)-3-Hydroxybutanoyl-CoA. (R)-3-Hydroxybutanoyl-CoA + NADP+ <=> Acetoacetyl-CoA + NADPH + H+ (R01977, EC 1.1.1.36). Catalysed by acetoacetyl-CoA reductase: fabG1 (BTB_c13600).
(R)-3-Hydroxybutanoyl-CoA <=> Crotonoyl-CoA. (R)-3-Hydroxybutanoyl-CoA <=> Crotonoyl-CoA + H2O (R03027, EC 4.2.1.55). Catalysed by 3-hydroxybutyryl-CoA dehydratase: phaJ (BTB_c13560), BTB_c33270.
(2S)-Ethylmalonyl-CoA <=> (2R)-Ethylmalonyl-CoA (R09979, EC 5.1.99.1). Catalysed by methylmalonyl-CoA/ethylmalonyl-CoA epimerase: BTB_c18910.
Hydrogen peroxide => Oxygen. 2 Hydrogen peroxide <=> Oxygen + 2 H2O (R00009, EC 1.11.1.6). Catalysed by catalase: katE1 (BTB_c09310), kat (BTB_c12080), katE2 (BTB_c31320), katE3 (BTB_c49330).
Glycine => L-Serine. 5,10-Methylenetetrahydrofolate + Glycine + H2O <=> Tetrahydrofolate + L-Serine (R00945, EC 2.1.2.1). Catalysed by glycine hydroxymethyltransferase: glyA (BTB_c55170).
(S)-Malate <=> Pyruvate. (S)-Malate + NAD+ <=> Pyruvate + CO2 + NADH + H+ (R00214, EC 1.1.1.38). Catalysed by malate dehydrogenase (oxaloacetate-decarboxylating): ytsJ1 (BTB_c05940), malS (BTB_c17900), ytsJ2 (BTB_c47550).
Acetate => Acetyl-CoA. ATP + Acetate + CoA <=> AMP + Diphosphate + Acetyl-CoA (R00235, EC 6.2.1.1). Catalysed by acetyl-CoA synthetase: acsA1 (BTB_c25920), BTB_c47980, acsA2 (BTB_c48160).
Formate + Tetrahydrofolate => 10-Formyltetrahydrofolate. Tetrahydrofolate + Formate + ATP <=> ADP + Orthophosphate + 10-Formyltetrahydrofolate (R00943, EC 6.3.4.3). Catalysed by formate--tetrahydrofolate ligase: fhs (BTB_c21650).
10-Formyltetrahydrofolate => 5,10-Methenyltetrahydrofolate. 5,10-Methenyltetrahydrofolate + H2O <=> 10-Formyltetrahydrofolate + H+ (R01655, EC 3.5.4.9). Catalysed by methylenetetrahydrofolate dehydrogenase (NADP+) / methenyltetrahydrofolate cyclohydrolase: folD (BTB_c43220).
5,10-Methenyltetrahydrofolate => 5,10-Methylenetetrahydrofolate. 5,10-Methylenetetrahydrofolate + NADP+ <=> 5,10-Methenyltetrahydrofolate + NADPH (R01220, EC 1.5.1.5). Catalysed by methylenetetrahydrofolate dehydrogenase (NADP+) / methenyltetrahydrofolate cyclohydrolase: folD.
Propanoyl-CoA => Propenoyl-CoA. Electron-transferring flavoprotein + Propanoyl-CoA <=> Reduced electron-transferring flavoprotein + Propenoyl-CoA (R04432, EC 1.3.8.1). Catalysed by butyryl-CoA dehydrogenase: acdA (BTB_c55430).
3-Oxopropanoate => Acetyl-CoA. 3-Oxopropanoate + CoA + NAD+ <=> Acetyl-CoA + CO2 + NADH + H+ (R00705, EC 1.2.1.18, 1.2.1.27). Catalysed by malonate-semialdehyde dehydrogenase (acetylating) / methylmalonate-semialdehyde dehydrogenase: iolA (BTB_c23730).
3-Oxopropanoate => Acetyl-CoA. 3-Oxopropanoate + CoA + NADP+ <=> Acetyl-CoA + CO2 + NADPH + H+ (R00706, EC 1.2.1.18). Catalysed by malonate-semialdehyde dehydrogenase (acetylating) / methylmalonate-semialdehyde dehydrogenase: iolA.
2-Dehydro-3-deoxy-D-gluconate => 2-Dehydro-3-deoxy-6-phospho-D-gluconate. ATP + 2-Dehydro-3-deoxy-D-gluconate <=> ADP + 2-Dehydro-3-deoxy-6-phospho-D-gluconate (R01541, EC 2.7.1.45). Catalysed by 2-dehydro-3-deoxygluconokinase: BTB_c50040.
Oxaloacetate => Phosphoenolpyruvate. ATP + Oxaloacetate <=> ADP + Phosphoenolpyruvate + CO2 (R00341, EC 4.1.1.49). Catalysed by phosphoenolpyruvate carboxykinase (ATP): pckA (BTB_c49200).
D-Ribose 5-phosphate <=> 5-Phospho-alpha-D-ribose 1-diphosphate. ATP + D-Ribose 5-phosphate <=> AMP + 5-Phospho-alpha-D-ribose 1-diphosphate (R01049, EC 2.7.6.1). Catalysed by ribose-phosphate pyrophosphokinase: prs (BTB_c00560).
Pyruvate => Acetyl-CoA. Pyruvate + CoA + NAD+ <=> Acetyl-CoA + CO2 + NADH + H+ (R00209, EC 1.2.1.104). Catalysed by pyruvate dehydrogenase E1 component subunit alpha: pdhA (BTB_c41060); pyruvate dehydrogenase E1 component subunit beta: pdhB (BTB_c41050); dihydrolipoyl dehydrogenase: acoL, pdhD, bfmBC; pyruvate dehydrogenase E2 component (dihydrolipoyllysine-residue acetyltransferase): acoC (BTB_c28910), pdhC (BTB_c41040).
Butanoyl-CoA => Crotonoyl-CoA. Butanoyl-CoA + FAD <=> FADH2 + Crotonoyl-CoA (R01175, EC 1.3.8.1). Catalysed by butyryl-CoA dehydrogenase: acdA.
(S)-3-Hydroxybutanoyl-CoA <=> Acetoacetyl-CoA. (S)-3-Hydroxybutanoyl-CoA + NADP+ <=> Acetoacetyl-CoA + NADPH + H+ (R01976, EC 1.1.1.157). Catalysed by 3-hydroxybutyryl-CoA dehydrogenase: mmgB (BTB_c55450).
D-Glyceraldehyde 3-phosphate => 3-Phospho-D-glycerate. D-Glyceraldehyde 3-phosphate + NADP+ + H2O <=> 3-Phospho-D-glycerate + NADPH + H+ (R01058, EC 1.2.1.9). Catalysed by glyceraldehyde-3-phosphate dehydrogenase (NADP+): gapN (BTB_c09360).
2-Oxoglutarate => Succinyl-CoA. 2-Oxoglutarate + CoA + NAD+ <=> Succinyl-CoA + CO2 + NADH + H+ (R08549, EC 1.2.1.105). Catalysed by 2-oxoglutarate dehydrogenase E1 component: odhA; dihydrolipoyl dehydrogenase: acoL, pdhD, bfmBC; 2-oxoglutarate dehydrogenase E2 component (dihydrolipoamide succinyltransferase): odhB.
alpha-D-Glucose 6-phosphate <=> beta-D-Fructose 6-phosphate (R02740, EC 5.3.1.9). Catalysed by glucose-6-phosphate isomerase: pgi.
L-Serine => Ammonia + Pyruvate. L-Serine <=> Pyruvate + Ammonia (R00220, EC 4.3.1.17, 4.3.1.19). Catalysed by L-serine dehydratase: sdaAA (BTB_c42800), sdaAB (BTB_c42810); threonine dehydratase: ilvA (BTB_c18320), tdcB (BTB_c24980).
Ammonia => Carbamoyl phosphate. ATP + Ammonia + HCO3- <=> ADP + Carbamoyl phosphate + H2O (R00150, EC 2.7.2.2). Catalysed by carbamate kinase: arcC (BTB_c04250).
Formate => CO2. Formate + NAD+ <=> H+ + CO2 + NADH (R00519, EC 1.17.1.9). Catalysed by formate dehydrogenase major subunit: yrhE1 (BTB_c06040), yrhE2 (BTB_c36490).
D-Gluconic acid => 6-Phospho-D-gluconate. ATP + D-Gluconic acid <=> ADP + 6-Phospho-D-gluconate (R01737, EC 2.7.1.12). Catalysed by gluconokinase: gntK1 (BTB_c23030), gntK2 (BTB_c34320).
Formamide => Formate + Ammonia. Formamide + H2O <=> Formate + Ammonia (R00524, EC 3.5.1.49). Catalysed by formamidase: amiF1 (BTB_c40700).
Links beta-D-Glucose and D-Glucono-1,5-lactone. beta-D-Glucose + NAD+ <=> D-Glucono-1,5-lactone + NADH + H+ (R01520, EC 1.1.1.47). Catalysed by glucose 1-dehydrogenase: BTB_c48700.
Links beta-D-Glucose and D-Glucono-1,5-lactone. beta-D-Glucose + NADP+ <=> D-Glucono-1,5-lactone + NADPH + H+ (R01521, EC 1.1.1.47). Catalysed by glucose 1-dehydrogenase: BTB_c48700.

## Modules complete in this genome
Cysteine biosynthesis, serine => cysteine (M00021)
Citrate cycle, first carbon oxidation, oxaloacetate => 2-oxoglutarate (M00010)
Citrate cycle, second carbon oxidation, 2-oxoglutarate => oxaloacetate (M00011)
Glyoxylate cycle (M00012)
Glycolysis, core module involving three-carbon compounds (M00002)
Pentose phosphate pathway (Pentose phosphate cycle) (M00004)
PRPP biosynthesis, ribose-5P => PRPP (M00005)
Pentose phosphate pathway, oxidative phase, glucose-6P => ribulose-5P (M00006)
Glycolysis (Embden-Meyerhof pathway), glucose => pyruvate (M00001)
Pentose phosphate pathway, non-oxidative phase, fructose-6P => ribose-5P (M00007)
Citrate cycle (TCA cycle, Krebs cycle) (M00009)
Glycine cleavage system (M00621)
Phosphate acetyltransferase-acetate kinase pathway, acetyl-CoA => acetate (M00579)
Pyruvate oxidation, pyruvate => acetyl-CoA (M00307)
Methylcitrate cycle (M00982)
